A KEGG organism pathway
Organism: Burkholderia thailandensis E444 (Prokaryotes > Bacteria > Betaproteobacteria > Burkholderia)
Projected from a reference pathway through KEGG orthologs, so not all of it need apply to this organism.

[Genes]
  secY (BTJ_2714): preprotein translocase, SecY subunit [K03076]
  secE (BTJ_2680): preprotein translocase, SecE subunit [K03073]
  secG (BTJ_1349): preprotein translocase, SecG subunit [K03075]
  secD (BTJ_3038): export membrane protein SecD [K03072]
  secF (BTJ_3037): export membrane protein SecF [K03074]
  yajC (BTJ_3039): preprotein translocase, YajC subunit [K03210]
  yidC (BTJ_2347): membrane protein insertase, YidC/Oxa1 family, N-terminal domain protein [K03217]
  secA (BTJ_2894): preprotein translocase, SecA subunit [K03070; EC 7.4.2.8]
  secB (BTJ_2046): protein-export chaperone SecB [K03071]
  ffh (BTJ_2916): signal recognition particle protein [K03106; EC 3.6.5.4]
  ftsY (BTJ_1998): signal recognition particle-docking protein FtsY [K03110]
  tatA (BTJ_2780): twin arginine-targeting translocase, TatA/E family protein [K03116]
  tatB (BTJ_2781): twin arginine-targeting protein translocase TatB [K03117]
  tatC (BTJ_2782): twin arginine-targeting protein translocase TatC [K03118]
  lepB (BTJ_125): signal peptidase I [K03100; EC 3.4.21.89]
  lspA (BTJ_1652): signal peptidase II [K03101; EC 3.4.23.36]

Name of this pathway: Protein export - Burkholderia thailandensis E444
KEGG pathway btj03060
Class: Genetic Information Processing > Folding, sorting and degradation
